# Thiamine metabolism - Mycobacterium tuberculosis HKBS1
KEGG pathway mtq00730
Organism: Mycobacterium tuberculosis HKBS1 (Prokaryotes > Bacteria > Actinomycetota > Mycobacterium)
Derived from the reference map by orthology, which does not show that the pathway is active here.
Class: Metabolism > Metabolism of cofactors and vitamins

Thiamine biosynthesis, prokaryotes, AIR (+ DXP/glycine) => TMP/TPP (module M00895, partly present):
(1) Sulfur-carrier protein => Adenylyl-[sulfur-carrier protein]. Reaction R07459. No gene is listed for this step.
(2) Adenylyl-[sulfur-carrier protein] => Thiocarboxy-[sulfur-carrier protein]. Reaction R07461. No gene is listed for this step.
(3) New starting compound: Glycine => Iminoglycine. Glycine + Oxygen <=> Iminoglycine + Hydrogen peroxide (R07463, EC 1.4.3.19). Catalysed by glycine oxidase: thiO (HKBS1_0431).
(4) 1-Deoxy-D-xylulose 5-phosphate + Iminoglycine + Thiocarboxy-[sulfur-carrier protein] => 2-[(2R,5Z)-2-Carboxy-4-methylthiazol-5(2H)-ylidene]ethyl phosphate. 1-Deoxy-D-xylulose 5-phosphate + Iminoglycine + Thiocarboxy-[sulfur-carrier protein] <=> 2-[(2R,5Z)-2-Carboxy-4-methylthiazol-5(2H)-ylidene]ethyl phosphate + Sulfur-carrier protein + 2 H2O (R10247, EC 2.8.1.10). Catalysed by thiazole synthase: thiG (HKBS1_0433).
(5) 2-[(2R,5Z)-2-Carboxy-4-methylthiazol-5(2H)-ylidene]ethyl phosphate => 2-(2-Carboxy-4-methylthiazol-5-yl)ethyl phosphate. Reaction R09977. No gene is listed for this step.
(6) New starting compound: Aminoimidazole ribotide => 4-Amino-2-methyl-5-(phosphooxymethyl)pyrimidine. Aminoimidazole ribotide + S-Adenosyl-L-methionine <=> 4-Amino-2-methyl-5-(phosphooxymethyl)pyrimidine + 5'-Deoxyadenosine + L-Methionine + Formate + CO (R03472, EC 4.1.99.17). Catalysed by phosphomethylpyrimidine synthase: thiC (HKBS1_0440).
(7) 4-Amino-2-methyl-5-(phosphooxymethyl)pyrimidine => 4-Amino-5-hydroxymethyl-2-methylpyrimidine diphosphate. ATP + 4-Amino-2-methyl-5-(phosphooxymethyl)pyrimidine <=> ADP + 4-Amino-5-hydroxymethyl-2-methylpyrimidine diphosphate (R04509, EC 2.7.4.7). Catalysed by hydroxymethylpyrimidine/phosphomethylpyrimidine kinase: thiD (HKBS1_0439).
(8) 4-Amino-5-hydroxymethyl-2-methylpyrimidine diphosphate + 2-(2-Carboxy-4-methylthiazol-5-yl)ethyl phosphate => Thiamin monophosphate. 4-Amino-5-hydroxymethyl-2-methylpyrimidine diphosphate + 2-(2-Carboxy-4-methylthiazol-5-yl)ethyl phosphate <=> Thiamin monophosphate + Diphosphate + CO2 (R10712, EC 2.5.1.3). Catalysed by thiamine-phosphate pyrophosphorylase: thiE (HKBS1_0430).
(9) Thiamin monophosphate => Thiamin diphosphate. ATP + Thiamin monophosphate <=> ADP + Thiamin diphosphate (R00617, EC 2.7.4.16). Catalysed by thiamine-monophosphate kinase: thiL (HKBS1_3134).

Thiamine salvage pathway, HMP/HET => TMP (module M00899, partly present):
(1) 5-(2-Hydroxyethyl)-4-methylthiazole => 4-Methyl-5-(2-phosphooxyethyl)thiazole. Reaction R04448. No gene is listed for this step.
(2) New starting compound: 4-Amino-5-hydroxymethyl-2-methylpyrimidine => 4-Amino-2-methyl-5-(phosphooxymethyl)pyrimidine. ATP + 4-Amino-5-hydroxymethyl-2-methylpyrimidine <=> ADP + 4-Amino-2-methyl-5-(phosphooxymethyl)pyrimidine (R03471, EC 2.7.1.49). Catalysed by hydroxymethylpyrimidine/phosphomethylpyrimidine kinase: thiD.
(3) 4-Amino-2-methyl-5-(phosphooxymethyl)pyrimidine => 4-Amino-5-hydroxymethyl-2-methylpyrimidine diphosphate. Reaction R04509 (thiD), as in step 7 of module M00895.
(4) 4-Amino-5-hydroxymethyl-2-methylpyrimidine diphosphate + 4-Methyl-5-(2-phosphooxyethyl)thiazole => Thiamin monophosphate. 4-Amino-5-hydroxymethyl-2-methylpyrimidine diphosphate + 4-Methyl-5-(2-phosphooxyethyl)thiazole <=> Diphosphate + Thiamin monophosphate (R03223, EC 2.5.1.3). Catalysed by thiamine-phosphate pyrophosphorylase: thiE.

Further reactions:
Thiamin monophosphate => Thiamine. Thiamin monophosphate + H2O <=> Thiamine + Orthophosphate (R02135, EC 3.1.3.100). Catalysed by ribosome biogenesis GTPase / thiamine phosphate phosphatase: HKBS1_3415.
Thiamin diphosphate => Thiamin monophosphate. Thiamin diphosphate + H2O <=> Thiamin monophosphate + Orthophosphate (R00615, EC 3.6.1.-). Catalysed by ribosome biogenesis GTPase / thiamine phosphate phosphatase: HKBS1_3415.
Thiamin diphosphate => Thiamin triphosphate. Thiamin diphosphate + ADP <=> Thiamin triphosphate + AMP (R11319, EC 2.7.4.3). Catalysed by adenylate kinase: adk (HKBS1_0769).
D-Glyceraldehyde 3-phosphate + Pyruvate => 1-Deoxy-D-xylulose 5-phosphate. Pyruvate + D-Glyceraldehyde 3-phosphate <=> 1-Deoxy-D-xylulose 5-phosphate + CO2 (R05636, EC 2.2.1.7). Catalysed by 1-deoxy-D-xylulose-5-phosphate synthase: dxs1 (HKBS1_2832), HKBS1_3578.
[Enzyme]-cysteine + L-Cysteine => [Enzyme]-S-sulfanylcysteine. [Enzyme]-cysteine + L-Cysteine <=> [Enzyme]-S-sulfanylcysteine + L-Alanine (R07460, EC 2.8.1.7). Catalysed by cysteine desulfurase: iscS (HKBS1_3190).
